Glycolysis / Gluconeogenesis in Gardnerella pickettii JCP8017A
Subsystem of 1261062.4 (emmamglass/bacterialvaginosis_interactions), a genome-scale metabolic model of Gardnerella pickettii JCP8017A. It holds 17 reactions and 24 genes.
The model file names no subsystems; reactions are grouped by the subsystem or pathway that their identifiers have in BiGG, VMH, KEGG or MetaCyc, so a group may be only a fragment of its pathway.
Identifiers like gvg:HMPREF0421_20767 are KEGG genes, often of other species, which seem to stand in for this genome's matching genes.

- 3-Phosphoglycerate + ATP ⇌ 1,3-Bisphospho-D-glycerate + ADP in the cytosol. 3-PGK (EC 2.7.2.3), encoded by gvg:HMPREF0421_20767 or dsd:GD606_04755.
- NAD + Phosphate + Glyceraldehyde3-phosphate ⇌ NADH + H+ + 1,3-Bisphospho-D-glycerate in the cytosol. 3-phosphoglyceraldehyde dehydrogenase (EC 1.2.1.12, 1.2.1.59), encoded by gvg:HMPREF0421_21168.
- Glucose-1-phosphate ⇌ D-glucose-6-phosphate in the cytosol. Phosphoglucomutase (EC 5.4.2.2, 5.4.2.5), encoded by gva:HMPREF0424_0298 or stur:STURON_00823.
- D-glucose-6-phosphate ⇌ beta-D-Glucose 6-phosphate in the cytosol. Glucose-6-Phosphate Isomerase (EC 5.1.3.15, 5.3.1.9), encoded by gvh:HMPREF9231_0314 or sniv:SFSGTM_15350.
- beta-D-Glucose 6-phosphate ⇌ D-fructose-6-phosphate in the cytosol. Glucose-6-Phosphate Isomerase (EC 5.3.1.9), encoded by gvh:HMPREF9231_0314 or sniv:SFSGTM_15350.
- ATP + beta-D-Glucose ⇌ ADP + H+ + beta-D-Glucose 6-phosphate in the cytosol. Glucokinase (EC 2.7.1.1, 2.7.1.2), encoded by pmo:Pmob_0855 or gvg:HMPREF0421_20897 or gvg:HMPREF0421_20174.
- 3-Phosphoglycerate ⇌ 2-Phospho-D-glycerate in the cytosol. 2-Phospho-D-glycerate 2,3-phosphomutase (EC 5.4.2.1, 5.4.2.11, 5.4.2.12), encoded by bcho:BcFMB_06125 or gvg:HMPREF0421_20538 or bths:CNY62_11350 or mib:UY43_C0001G0586.
- 2-Phospho-D-glycerate ⇌ H2O + Phosphoenolpyruvate in the cytosol. 14-3-2-protein (EC 4.2.1.11), encoded by gvg:HMPREF0421_20718.
- ADP + Phosphoenolpyruvate + H+ ⇌ ATP + Pyruvate in the cytosol. ATP:pyruvate 2-O-phosphotransferase (EC 2.7.1.40), encoded by gvh:HMPREF9231_0596.
- L-Lactate + NAD ⇌ NADH + Pyruvate + H+ in the cytosol. (S)-Lactate:NAD+ oxidoreductase (EC 1.1.1.27), encoded by gva:HMPREF0424_0663 or gvg:HMPREF0421_20527.
- Pyruvate + TPP + H+ → CO2 + 2-Hydroxyethyl-ThPP in the cytosol. pyruvate dehydrogenase E1 component alpha subunit (EC 1.2.4.1, 2.2.1.6, 4.1.1.1), encoded by gvh:HMPREF9231_0674.
- H2O + Glucose-1-phosphate → Phosphate + ALPHA-D-GLUCOSE in the cytosol. Alpha-D-Glucose-1-Phosphate Phosphohydrolase (EC 3.1.3.10), encoded by gvh:HMPREF9231_1023.
- ATP + ALPHA-D-GLUCOSE ⇌ ADP + H+ + 6-O-phosphonato-alpha-D-glucopyranose in the cytosol. ATP:alpha-D-glucose 6-phosphotransferase (EC 2.7.1.1, 2.7.1.2), encoded by pmo:Pmob_0855 or gvg:HMPREF0421_20897 or gvg:HMPREF0421_20174.
- 6-O-phosphonato-alpha-D-glucopyranose ⇌ 6-O-phosphonato-beta-D-fructofuranose in the cytosol. RXN-6182 (EC 5.3.1.9), encoded by gvh:HMPREF9231_0314 or sniv:SFSGTM_15350.
- Ethanol + NAD ⇌ NADH + H+ + Acetaldehyde in the cytosol. ALCOHOL-DEHYDROG-RXN (EC 1.1.1.1, 1.1.1.71), encoded by gvh:HMPREF9231_0240 or gvg:HMPREF0421_20841.
- 1,6-di-O-phosphonato-beta-D-fructofuranose ⇌ Glycerone-phosphate + Glyceraldehyde3-phosphate in the cytosol. 1,6-Diphosphofructose aldolase (EC 4.1.2.13), encoded by gvg:HMPREF0421_20056.
- Glyceraldehyde3-phosphate ⇌ Glycerone-phosphate in the cytosol. Triosephosphate Isomerase (EC 5.3.1.1), encoded by gvg:HMPREF0421_20768.

Genes: gvh:HMPREF9231_0596, gvg:HMPREF0421_20767, dsd:GD606_04755, gva:HMPREF0424_0298, stur:STURON_00823, bcho:BcFMB_06125, gvg:HMPREF0421_20538, bths:CNY62_11350, mib:UY43_C0001G0586, gva:HMPREF0424_0663, gvg:HMPREF0421_20527, gvg:HMPREF0421_20718, gvh:HMPREF9231_0314, sniv:SFSGTM_15350, pmo:Pmob_0855, gvg:HMPREF0421_20897, gvg:HMPREF0421_20174, gvh:HMPREF9231_1023, gvg:HMPREF0421_20768, gvh:HMPREF9231_0674, gvh:HMPREF9231_0240, gvg:HMPREF0421_20841, gvg:HMPREF0421_20056, gvg:HMPREF0421_21168